Fructose and mannose metabolism in an organism or community that the file does not name
Subsystem of Dias2019 - GSM model of S. pneumoniae R6 (bgoli/cbmpy-web-curator), a genome-scale metabolic model of an organism or community that the file does not name. It holds 6 reactions and 8 genes.

- D-Mannose 6-phosphate <-> beta-D-Fructose 6-phosphate in the cytoplasmic. D-Mannose6-phosphate<=>beta-D-Fructose6-phosphate (EC 5.3.1.8), encoded by pmi. KEGG R01819.
- beta-D-Fructose 6-phosphate + ATP -> ADP + beta-D-Fructose 1,6-bisphosphate in the cytoplasmic. ATP+beta-D-Fructose6-phosphate=>ADP+beta-D-Fructose1,6-bisphosphate (EC 2.7.1.11), encoded by pfkA or fruB or lacC. KEGG R04779.
- beta-D-Fructose 1,6-bisphosphate <-> D-Glyceraldehyde 3-phosphate + Glycerone phosphate in the cytoplasmic. beta-D-Fructose1,6-bisphosphate<=>Glyceronephosphate+D-Glyceraldehyde3-phosphate (EC 4.1.2.13), encoded by fba. KEGG R01070.
- D-Glyceraldehyde 3-phosphate <-> Glycerone phosphate in the cytoplasmic. D-Glyceraldehyde3-phosphate<=>Glyceronephosphate (EC 5.3.1.1), encoded by tpiA. KEGG R01015.
- D-Mannitol 1-phosphate + NAD+ <-> NADH + H+ + beta-D-Fructose 6-phosphate in the cytoplasmic. D-Mannitol1-phosphate+NAD+<=>beta-D-Fructose6-phosphate+NADH+H+ (EC 1.1.1.17), encoded by mtlD. KEGG R02703.
- beta-D-Fructose + ATP -> beta-D-Fructose 6-phosphate + ADP in the cytoplasmic. ATP+beta-D-Fructose=>ADP+beta-D-Fructose6-phosphate (EC 2.7.1.1, 2.7.1.4), encoded by scrK. KEGG R00867.